Pathway: Metabolic pathways - Fragilariopsis cylindrus (part 3 of 7)
KEGG pathway fcy01100
Organism: Fragilariopsis cylindrus (Eukaryotes > Protists > Stramenopiles > Diatoms)
The steps and any description are KEGG's general ones. This genome's genes are matched to them by orthology.
Only part of this genome's gene assignments is listed here.

[Methionine biosynthesis, aspartate => homoserine => methionine (module M00017, partly present)]
3) L-Aspartate 4-semialdehyde <=> L-Homoserine. L-Homoserine + NAD+ <=> L-Aspartate 4-semialdehyde + NADH + H+ (R01773, EC 1.1.1.3). Catalysed by homoserine dehydrogenase: FRACYDRAFT_207688; bifunctional aspartokinase / homoserine dehydrogenase 1: FRACYDRAFT_211032, FRACYDRAFT_273718. Alternatively: L-Homoserine + NADP+ <=> L-Aspartate 4-semialdehyde + NADPH + H+ (R01775, EC 1.1.1.3). Catalysed by homoserine dehydrogenase: FRACYDRAFT_207688; bifunctional aspartokinase / homoserine dehydrogenase 1: FRACYDRAFT_211032, FRACYDRAFT_273718.
4) L-Homoserine <=> O-Succinyl-L-homoserine. Succinyl-CoA + L-Homoserine <=> CoA + O-Succinyl-L-homoserine (R01777, EC 2.3.1.46). Catalysed by homoserine O-acetyltransferase/O-succinyltransferase: FRACYDRAFT_207321.
5) O-Succinyl-L-homoserine <=> L-Cystathionine. O-Succinyl-L-homoserine + L-Cysteine <=> L-Cystathionine + Succinate (R03260, EC 2.5.1.48). Catalysed by cystathionine gamma-synthase: FRACYDRAFT_276042.
6) From the product of step 3: L-Homoserine <=> O-Phospho-L-homoserine. ATP + L-Homoserine <=> ADP + O-Phospho-L-homoserine (R01771, EC 2.7.1.39). Catalysed by homoserine kinase: FRACYDRAFT_209539.
7) O-Phospho-L-homoserine <=> L-Cystathionine. Reaction R13363.
8) L-Cystathionine <=> L-Homocysteine. L-Cystathionine + H2O <=> L-Homocysteine + Ammonia + Pyruvate (R01286, EC 4.4.1.13). Catalysed by kynurenine---oxoglutarate transaminase / cysteine-S-conjugate beta-lyase / glutamine---phenylpyruvate transaminase: FRACYDRAFT_157973, FRACYDRAFT_195837.
9) L-Homocysteine <=> L-Methionine. 5-Methyltetrahydrofolate + L-Homocysteine <=> Tetrahydrofolate + L-Methionine (R00946, EC 2.1.1.13). Catalysed by 5-methyltetrahydrofolate--homocysteine methyltransferase: FRACYDRAFT_207237. Alternatively: 5-Methyltetrahydropteroyltri-L-glutamate + L-Homocysteine <=> Tetrahydropteroyltri-L-glutamate + L-Methionine (R04405, EC 2.1.1.14). Catalysed by 5-methyltetrahydropteroyltriglutamate--homocysteine methyltransferase: FRACYDRAFT_228154.

[Riboflavin biosynthesis, plants and bacteria, GTP => riboflavin/FMN/FAD (module M00125, partly present)]
1) GTP <=> 2,5-Diamino-6-(5-phospho-D-ribosylamino)pyrimidin-4(3H)-one. GTP + 4 H2O <=> Formate + 2,5-Diamino-6-(5-phospho-D-ribosylamino)pyrimidin-4(3H)-one + 2 Orthophosphate (R00425, EC 3.5.4.25). Catalysed by 3,4-dihydroxy 2-butanone 4-phosphate synthase / GTP cyclohydrolase II: FRACYDRAFT_172456.
2) 2,5-Diamino-6-(5-phospho-D-ribosylamino)pyrimidin-4(3H)-one <=> 5-Amino-6-(5'-phosphoribosylamino)uracil. 2,5-Diamino-6-(5-phospho-D-ribosylamino)pyrimidin-4(3H)-one + H2O <=> 5-Amino-6-(5'-phosphoribosylamino)uracil + Ammonia (R03459, EC 3.5.4.26). Catalysed by diaminohydroxyphosphoribosylaminopyrimidine deaminase / 5-amino-6-(5-phosphoribosylamino)uracil reductase: FRACYDRAFT_197036.
3) 5-Amino-6-(5'-phosphoribosylamino)uracil <=> 5-Amino-6-(5'-phospho-D-ribitylamino)uracil. 5-Amino-6-(5'-phospho-D-ribitylamino)uracil + NADP+ <=> 5-Amino-6-(5'-phosphoribosylamino)uracil + NADPH + H+ (R03458, EC 1.1.1.193). Catalysed by diaminohydroxyphosphoribosylaminopyrimidine deaminase / 5-amino-6-(5-phosphoribosylamino)uracil reductase: FRACYDRAFT_197036.
4) 5-Amino-6-(5'-phospho-D-ribitylamino)uracil <=> 5-Amino-6-(1-D-ribitylamino)uracil. Reaction R07280.
5) New starting compound: D-Ribulose 5-phosphate <=> L-3,4-Dihydroxybutan-2-one 4-phosphate. D-Ribulose 5-phosphate <=> L-3,4-Dihydroxybutan-2-one 4-phosphate + Formate (R07281, EC 4.1.99.12). Catalysed by 3,4-dihydroxy 2-butanone 4-phosphate synthase / GTP cyclohydrolase II: FRACYDRAFT_172456.
6) 5-Amino-6-(1-D-ribitylamino)uracil + L-3,4-Dihydroxybutan-2-one 4-phosphate <=> 6,7-Dimethyl-8-(D-ribityl)lumazine. 5-Amino-6-(1-D-ribitylamino)uracil + L-3,4-Dihydroxybutan-2-one 4-phosphate <=> 6,7-Dimethyl-8-(D-ribityl)lumazine + 2 H2O + Orthophosphate (R04457, EC 2.5.1.78). Catalysed by 6,7-dimethyl-8-ribityllumazine synthase: FRACYDRAFT_165914.
7) 6,7-Dimethyl-8-(D-ribityl)lumazine <=> Riboflavin. 2 6,7-Dimethyl-8-(D-ribityl)lumazine <=> Riboflavin + 5-Amino-6-(1-D-ribitylamino)uracil (R00066, EC 2.5.1.9). Catalysed by riboflavin synthase: FRACYDRAFT_152647.
8) Riboflavin <=> FMN. ATP + Riboflavin <=> ADP + FMN (R00549, EC 2.7.1.26). Catalysed by riboflavin kinase: FRACYDRAFT_154081, FRACYDRAFT_223970.
9) FMN <=> FAD. ATP + FMN <=> Diphosphate + FAD (R00161, EC 2.7.7.2). Catalysed by FAD synthetase: FRACYDRAFT_259092.

[Tetrahydrofolate biosynthesis, GTP => THF (module M00126, partly present)]
1) GTP <=> Formamidopyrimidine nucleoside triphosphate. GTP + H2O <=> Formamidopyrimidine nucleoside triphosphate (R00428, EC 3.5.4.16). Catalysed by GTP cyclohydrolase IA: FRACYDRAFT_179413.
2) Formamidopyrimidine nucleoside triphosphate <=> 2,5-Diaminopyrimidine nucleoside triphosphate. Formamidopyrimidine nucleoside triphosphate + H2O <=> 2,5-Diaminopyrimidine nucleoside triphosphate + Formate (R05046, EC 3.5.4.16). Catalysed by GTP cyclohydrolase IA: FRACYDRAFT_179413.
3) 2,5-Diaminopyrimidine nucleoside triphosphate <=> 2,5-Diamino-6-(5'-triphosphoryl-3',4'-trihydroxy-2'-oxopentyl)-amino-4-oxopyrimidine (R05048, EC 3.5.4.16). Catalysed by GTP cyclohydrolase IA: FRACYDRAFT_179413.
4) 2,5-Diamino-6-(5'-triphosphoryl-3',4'-trihydroxy-2'-oxopentyl)-amino-4-oxopyrimidine <=> 7,8-Dihydroneopterin 3'-triphosphate. 7,8-Dihydroneopterin 3'-triphosphate + H2O <=> 2,5-Diamino-6-(5'-triphosphoryl-3',4'-trihydroxy-2'-oxopentyl)-amino-4-oxopyrimidine (R04639, EC 3.5.4.16). Catalysed by GTP cyclohydrolase IA: FRACYDRAFT_179413.
5) 7,8-Dihydroneopterin 3'-triphosphate <=> Dihydroneopterin phosphate. Reaction R04638.
6) Dihydroneopterin phosphate <=> 7,8-Dihydroneopterin. Reaction R04621.
  Alternative to steps 5-6: 7,8-Dihydroneopterin 3'-triphosphate <=> 7,8-Dihydroneopterin. 7,8-Dihydroneopterin 3'-triphosphate + 3 H2O <=> 7,8-Dihydroneopterin + 3 Orthophosphate (R04620, EC 3.1.3.1). Catalysed by alkaline phosphatase D: FRACYDRAFT_162308.
7) 7,8-Dihydroneopterin <=> 6-(Hydroxymethyl)-7,8-dihydropterin. Reaction R03504.
8) 6-(Hydroxymethyl)-7,8-dihydropterin <=> 6-Hydroxymethyl-7,8-dihydropterin diphosphate. Reaction R03503.
9) From the product of step 7: 6-(Hydroxymethyl)-7,8-dihydropterin <=> Dihydropteroate. Reaction R03066.
10) From the product of step 8: 6-Hydroxymethyl-7,8-dihydropterin diphosphate <=> Dihydropteroate. Reaction R03067.
11) Dihydropteroate <=> Dihydrofolate. ATP + Dihydropteroate + L-Glutamate <=> ADP + Orthophosphate + Dihydrofolate (R02237, EC 6.3.2.12, 6.3.2.17). Catalysed by folylpolyglutamate synthase: FRACYDRAFT_179475; dihydrofolate synthase / folylpolyglutamate synthase: FRACYDRAFT_267244.
12) Dihydrofolate <=> Tetrahydrofolate. Tetrahydrofolate + NAD+ <=> Dihydrofolate + NADH + H+ (R00936, EC 1.5.1.3). Catalysed by dihydrofolate reductase / thymidylate synthase: FRACYDRAFT_157897. Alternatively: Tetrahydrofolate + NADP+ <=> Dihydrofolate + NADPH + H+ (R00939, EC 1.5.1.3). Catalysed by dihydrofolate reductase / thymidylate synthase: FRACYDRAFT_157897.

[Heme biosynthesis, bacteria, glutamyl-tRNA => coproporphyrin III => heme (module M00926, partly present)]
1) L-Glutamyl-tRNA(Glu) <=> (S)-4-Amino-5-oxopentanoate. Reaction R04109 (GTR1), as in step 2 of module M00121.
2) (S)-4-Amino-5-oxopentanoate <=> 5-Aminolevulinate. Reaction R02272 (GSAT), as in step 3 of module M00121.
3) 5-Aminolevulinate <=> Porphobilinogen. Reaction R00036 (AlaD), as in step 4 of module M00121.
4) Porphobilinogen <=> Hydroxymethylbilane. Reaction R00084 (PBGD), as in step 5 of module M00121.
5) Hydroxymethylbilane <=> Uroporphyrinogen III. Reaction R03165 (UROS), as in step 6 of module M00121.
6) Uroporphyrinogen III <=> Coproporphyrinogen III. Reaction R03197 (UROD4, UROD3, UROD2), as in step 7 of module M00121.
7) Coproporphyrinogen III <=> Coproporphyrin III. Coproporphyrinogen III + 3 Oxygen <=> Coproporphyrin III + 3 Hydrogen peroxide (R04178, EC 1.3.3.15). Catalysed by protoporphyrinogen/coproporphyrinogen III oxidase: PPX.
8) Coproporphyrin III <=> Fe-coproporphyrin III. Fe-coproporphyrin III + 2 H+ <=> Coproporphyrin III + Fe2+ (R11329, EC 4.99.1.9). Catalysed by protoporphyrin/coproporphyrin ferrochelatase: FRACYDRAFT_159442.
9) Fe-coproporphyrin III <=> Heme. Reaction R11522.

[Lysine degradation, lysine => saccharopine => acetoacetyl-CoA (module M00032, partly present)]
1) L-Lysine <=> N6-(L-1,3-Dicarboxypropyl)-L-lysine. N6-(L-1,3-Dicarboxypropyl)-L-lysine + NADP+ + H2O <=> L-Lysine + 2-Oxoglutarate + NADPH + H+ (R00716, EC 1.5.1.8). Catalysed by alpha-aminoadipic semialdehyde synthase: FRACYDRAFT_264866.
2) N6-(L-1,3-Dicarboxypropyl)-L-lysine <=> L-2-Aminoadipate 6-semialdehyde. N6-(L-1,3-Dicarboxypropyl)-L-lysine + NAD+ + H2O <=> L-Glutamate + L-2-Aminoadipate 6-semialdehyde + NADH + H+ (R02313, EC 1.5.1.9). Catalysed by alpha-aminoadipic semialdehyde synthase: FRACYDRAFT_264866.
3) L-2-Aminoadipate 6-semialdehyde <=> L-2-Aminoadipate. Reaction R03102 or R03103.
4) L-2-Aminoadipate <=> 2-Oxoadipate. Reaction R01939.
5) 2-Oxoadipate + Enzyme N6-(lipoyl)lysine => [Dihydrolipoyllysine-residue succinyltransferase] S-glutaryldihydrolipoyllysine. Reaction R01940 or R13166 then R13167.
6) [Dihydrolipoyllysine-residue succinyltransferase] S-glutaryldihydrolipoyllysine => Glutaryl-CoA. Reaction R02571.
  Alternative to steps 5-6: 2-Oxoadipate <=> Glutaryl-CoA. 2-Oxoadipate + CoA + NAD+ <=> Glutaryl-CoA + CO2 + NADH + H+ (R01933, EC 1.2.1.-). Catalysed by dihydrolipoyl dehydrogenase: FRACYDRAFT_186500, DLDH.
7) New starting compound: Enzyme N6-(dihydrolipoyl)lysine <=> Enzyme N6-(lipoyl)lysine. Enzyme N6-(dihydrolipoyl)lysine + NAD+ <=> Enzyme N6-(lipoyl)lysine + NADH + H+ (R07618, EC 1.8.1.4). Catalysed by dihydrolipoyl dehydrogenase: FRACYDRAFT_186500, DLDH.
8) From the product of step 6: Glutaryl-CoA <=> Crotonoyl-CoA. Glutaryl-CoA + Electron-transferring flavoprotein <=> Crotonoyl-CoA + Reduced electron-transferring flavoprotein + CO2 (R02488, EC 1.3.8.6). Catalysed by glutaryl-CoA dehydrogenase: ACD4 (FRACYDRAFT_264525).
9) Crotonoyl-CoA <=> (S)-3-Hydroxybutanoyl-CoA. Reaction R03026 (ECH_HADH2), as in step 26 of module M00087.
10) (S)-3-Hydroxybutanoyl-CoA <=> Acetoacetyl-CoA. Reaction R01975 (HADH1), as in step 27 of module M00087.

[Citrate cycle (TCA cycle, Krebs cycle) (module M00009, partly present)]
1) Acetyl-CoA + Oxaloacetate <=> Citrate. Citrate + CoA <=> Acetyl-CoA + H2O + Oxaloacetate (R00351, EC 2.3.3.1). Catalysed by citrate synthase: FRACYDRAFT_224559.
2) Citrate <=> Isocitrate. Reaction R01325 then R01900 or R01324.
3) Isocitrate <=> 2-Oxoglutarate. Reaction R01899 then R00268 or R00267 or R00709.
4) 2-Oxoglutarate + Enzyme N6-(lipoyl)lysine => [Dihydrolipoyllysine-residue succinyltransferase] S-succinyldihydrolipoyllysine. 2-Oxoglutarate + Thiamin diphosphate <=> 3-Carboxy-1-hydroxypropyl-ThPP + CO2 (R00621, EC 1.2.4.2). Catalysed by 2-oxoglutarate dehydrogenase E1 component: OGDC_1 (FRACYDRAFT_232580). Then: 3-Carboxy-1-hydroxypropyl-ThPP + Enzyme N6-(lipoyl)lysine <=> [Dihydrolipoyllysine-residue succinyltransferase] S-succinyldihydrolipoyllysine + Thiamin diphosphate (R03316, EC 1.2.4.2). Catalysed by 2-oxoglutarate dehydrogenase E1 component: OGDC_1. Alternatively: 2-Oxoglutarate + Enzyme N6-(lipoyl)lysine <=> [Dihydrolipoyllysine-residue succinyltransferase] S-succinyldihydrolipoyllysine + CO2 (R01700, EC 1.2.4.2). Catalysed by 2-oxoglutarate dehydrogenase E1 component: OGDC_1.
5) [Dihydrolipoyllysine-residue succinyltransferase] S-succinyldihydrolipoyllysine => Succinyl-CoA + Enzyme N6-(dihydrolipoyl)lysine. Reaction R02570.
6) Enzyme N6-(dihydrolipoyl)lysine <=> Enzyme N6-(lipoyl)lysine. Reaction R07618 (FRACYDRAFT_186500, DLDH), as in step 7 of module M00032.
7) Succinyl-CoA <=> Succinate. GTP + Succinate + CoA <=> GDP + Orthophosphate + Succinyl-CoA (R00432, EC 6.2.1.4). Catalysed by succinyl-CoA synthetase alpha subunit: FRACYDRAFT_269015; succinyl-CoA synthetase beta subunit: FRACYDRAFT_226444, FRACYDRAFT_276978. Alternatively: ITP + Succinate + CoA <=> IDP + Orthophosphate + Succinyl-CoA (R00727, EC 6.2.1.4). Catalysed by succinyl-CoA synthetase alpha subunit: FRACYDRAFT_269015; succinyl-CoA synthetase beta subunit: FRACYDRAFT_226444, FRACYDRAFT_276978.
8) Succinate <=> Fumarate. Quinone + Succinate <=> Hydroquinone + Fumarate (R02164, EC 1.3.5.1). Catalysed by succinate dehydrogenase (ubiquinone) flavoprotein subunit: SDH5 (FRACYDRAFT_173934); succinate dehydrogenase (ubiquinone) iron-sulfur subunit: FRACYDRAFT_227880, SDH3 (FRACYDRAFT_287448); succinate dehydrogenase (ubiquinone) cytochrome b560 subunit: SDH1 (FRACYDRAFT_271472).
9) Fumarate <=> (S)-Malate. (S)-Malate <=> Fumarate + H2O (R01082, EC 4.2.1.2). Catalysed by fumarate hydratase, class I: FRACYDRAFT_209986; fumarate hydratase, class II: FRACYDRAFT_208253.
10) (S)-Malate <=> Oxaloacetate. Reaction R00342 (MDH2, MDH1), as in step 2 of module M00168.

[De novo purine biosynthesis, PRPP + glutamine => IMP (module M00048, partly present)]
1) 5-Phospho-alpha-D-ribose 1-diphosphate + L-Glutamine <=> 5-Phosphoribosylamine. Reaction R01072.
2) 5-Phosphoribosylamine <=> 5'-Phosphoribosylglycinamide. Reaction R04144.
3) 5'-Phosphoribosylglycinamide <=> 5'-Phosphoribosyl-N-formylglycinamide. Reaction R04325 or R06974.
4) 5'-Phosphoribosyl-N-formylglycinamide <=> 2-(Formamido)-N1-(5'-phosphoribosyl)acetamidine. ATP + 5'-Phosphoribosyl-N-formylglycinamide + L-Glutamine + H2O <=> ADP + Orthophosphate + 2-(Formamido)-N1-(5'-phosphoribosyl)acetamidine + L-Glutamate (R04463, EC 6.3.5.3). Catalysed by phosphoribosylformylglycinamidine synthase: FRACYDRAFT_275387.
5) 2-(Formamido)-N1-(5'-phosphoribosyl)acetamidine <=> Aminoimidazole ribotide. Reaction R04208.
6) Aminoimidazole ribotide <=> 5-Carboxyamino-1-(5-phospho-D-ribosyl)imidazole. Reaction R07404.
7) 5-Carboxyamino-1-(5-phospho-D-ribosyl)imidazole <=> 1-(5-Phospho-D-ribosyl)-5-amino-4-imidazolecarboxylate. Reaction R07405.
  Alternative to steps 6-7: Aminoimidazole ribotide <=> 1-(5-Phospho-D-ribosyl)-5-amino-4-imidazolecarboxylate. 1-(5-Phospho-D-ribosyl)-5-amino-4-imidazolecarboxylate <=> Aminoimidazole ribotide + CO2 (R04209, EC 4.1.1.21). Catalysed by phosphoribosylaminoimidazole carboxylase: FRACYDRAFT_277172.
8) 1-(5-Phospho-D-ribosyl)-5-amino-4-imidazolecarboxylate <=> 1-(5'-Phosphoribosyl)-5-amino-4-(N-succinocarboxamide)-imidazole. ATP + 1-(5-Phospho-D-ribosyl)-5-amino-4-imidazolecarboxylate + L-Aspartate <=> ADP + Orthophosphate + 1-(5'-Phosphoribosyl)-5-amino-4-(N-succinocarboxamide)-imidazole (R04591, EC 6.3.2.6). Catalysed by phosphoribosylaminoimidazole-succinocarboxamide synthase: FRACYDRAFT_159090.
9) 1-(5'-Phosphoribosyl)-5-amino-4-(N-succinocarboxamide)-imidazole <=> 1-(5'-Phosphoribosyl)-5-amino-4-imidazolecarboxamide. 1-(5'-Phosphoribosyl)-5-amino-4-(N-succinocarboxamide)-imidazole <=> Fumarate + 1-(5'-Phosphoribosyl)-5-amino-4-imidazolecarboxamide (R04559, EC 4.3.2.2). Catalysed by adenylosuccinate lyase: FRACYDRAFT_167203.
10) 1-(5'-Phosphoribosyl)-5-amino-4-imidazolecarboxamide <=> 1-(5'-Phosphoribosyl)-5-formamido-4-imidazolecarboxamide. 10-Formyltetrahydrofolate + 1-(5'-Phosphoribosyl)-5-amino-4-imidazolecarboxamide <=> Tetrahydrofolate + 1-(5'-Phosphoribosyl)-5-formamido-4-imidazolecarboxamide (R04560, EC 2.1.2.3). Catalysed by phosphoribosylaminoimidazolecarboxamide formyltransferase / IMP cyclohydrolase: FRACYDRAFT_229076.
11) 1-(5'-Phosphoribosyl)-5-formamido-4-imidazolecarboxamide <=> IMP. IMP + H2O <=> 1-(5'-Phosphoribosyl)-5-formamido-4-imidazolecarboxamide (R01127, EC 3.5.4.10). Catalysed by phosphoribosylaminoimidazolecarboxamide formyltransferase / IMP cyclohydrolase: FRACYDRAFT_229076.

[Leucine degradation, leucine => acetoacetate + acetyl-CoA (module M00036, partly present)]
1) L-Leucine <=> 4-Methyl-2-oxopentanoate. L-Leucine + 2-Oxoglutarate <=> 4-Methyl-2-oxopentanoate + L-Glutamate (R01090, EC 2.6.1.42). Catalysed by branched-chain amino acid aminotransferase: FRACYDRAFT_246460, FRACYDRAFT_259813, FRACYDRAFT_275677.
2) 4-Methyl-2-oxopentanoate + Enzyme N6-(lipoyl)lysine => [Dihydrolipoyllysine-residue (2-methylpropanoyl)transferase] S-(3-methylbutanoyl)dihydrolipoyllysine. 4-Methyl-2-oxopentanoate + Thiamin diphosphate <=> 3-Methyl-1-hydroxybutyl-ThPP + CO2 (R07601, EC 1.2.4.4). Catalysed by 2-oxoisovalerate dehydrogenase E1 component subunit alpha: BCKDE1-A (FRACYDRAFT_186364); 2-oxoisovalerate dehydrogenase E1 component subunit beta: FRACYDRAFT_208648. Then: 3-Methyl-1-hydroxybutyl-ThPP + Enzyme N6-(lipoyl)lysine <=> [Dihydrolipoyllysine-residue (2-methylpropanoyl)transferase] S-(3-methylbutanoyl)dihydrolipoyllysine + Thiamin diphosphate (R07602, EC 1.2.4.4). Catalysed by 2-oxoisovalerate dehydrogenase E1 component subunit alpha: BCKDE1-A; 2-oxoisovalerate dehydrogenase E1 component subunit beta: FRACYDRAFT_208648.
3) [Dihydrolipoyllysine-residue (2-methylpropanoyl)transferase] S-(3-methylbutanoyl)dihydrolipoyllysine <=> 3-Methylbutanoyl-CoA + Enzyme N6-(dihydrolipoyl)lysine. 3-Methylbutanoyl-CoA + Enzyme N6-(dihydrolipoyl)lysine <=> CoA + [Dihydrolipoyllysine-residue (2-methylpropanoyl)transferase] S-(3-methylbutanoyl)dihydrolipoyllysine (R04097, EC 2.3.1.168). Catalysed by 2-oxoisovalerate dehydrogenase E2 component (dihydrolipoyl transacylase): FRACYDRAFT_178096.
4) Enzyme N6-(dihydrolipoyl)lysine <=> Enzyme N6-(lipoyl)lysine. Reaction R07618 (FRACYDRAFT_186500, DLDH), as in step 7 of module M00032.
5) From the product of step 3: 3-Methylbutanoyl-CoA <=> 3-Methylcrotonyl-CoA. 3-Methylbutanoyl-CoA + FAD <=> 3-Methylcrotonyl-CoA + FADH2 (R04095, EC 1.3.8.4). Catalysed by isovaleryl-CoA dehydrogenase: ACD3 (FRACYDRAFT_291593).
6) 3-Methylcrotonyl-CoA <=> 3-Methylglutaconyl-CoA. Reaction R04138.
7) 3-Methylglutaconyl-CoA <=> (S)-3-Hydroxy-3-methylglutaryl-CoA. Reaction R02085.
8) (S)-3-Hydroxy-3-methylglutaryl-CoA <=> Acetoacetate. Reaction R01360.

[Malonate semialdehyde pathway, propanoyl-CoA => acetyl-CoA (module M00013, partly present)]
1) Propanoyl-CoA <=> Propenoyl-CoA. Electron-transferring flavoprotein + Propanoyl-CoA <=> Reduced electron-transferring flavoprotein + Propenoyl-CoA (R04432, EC 1.3.8.1). Catalysed by butyryl-CoA dehydrogenase: ACD1. Alternatively: Propanoyl-CoA + Oxygen <=> Propenoyl-CoA + Hydrogen peroxide (R12356, EC 1.3.3.6). Catalysed by acyl-CoA oxidase: ACOX1.
2) Propenoyl-CoA <=> 3-Hydroxypropionyl-CoA. 3-Hydroxypropionyl-CoA <=> Propenoyl-CoA + H2O (R03045, EC 4.2.1.17). Catalysed by enoyl-CoA hydratase / long-chain 3-hydroxyacyl-CoA dehydrogenase: ECH_HADH2.
3) 3-Hydroxypropionyl-CoA <=> 3-Hydroxypropanoate. 3-Hydroxypropanoate + CoA <=> 3-Hydroxypropionyl-CoA + H2O (R03158, EC 3.1.2.4). Catalysed by 3-hydroxyisobutyryl-CoA hydrolase: FRACYDRAFT_223467.
4) 3-Hydroxypropanoate <=> 3-Oxopropanoate. Reaction R01608.
5) 3-Oxopropanoate <=> Acetyl-CoA. 3-Oxopropanoate + CoA + NAD+ <=> Acetyl-CoA + CO2 + NADH + H+ (R00705, EC 1.2.1.18, 1.2.1.27). Catalysed by malonate-semialdehyde dehydrogenase (acetylating) / methylmalonate-semialdehyde dehydrogenase: MMSDH1 (FRACYDRAFT_291598). Alternatively: 3-Oxopropanoate + CoA + NADP+ <=> Acetyl-CoA + CO2 + NADPH + H+ (R00706, EC 1.2.1.18). Catalysed by malonate-semialdehyde dehydrogenase (acetylating) / methylmalonate-semialdehyde dehydrogenase: MMSDH1.

[Lycopene biosynthesis, geranylgeranyl-PP => lycopene (module M00097, partly present)]
1) Geranylgeranyl diphosphate <=> Prephytoene diphosphate. 2 Geranylgeranyl diphosphate <=> Diphosphate + Prephytoene diphosphate (R02065, EC 2.5.1.32). Catalysed by 15-cis-phytoene synthase: PSY2 (FRACYDRAFT_264173).
2) Prephytoene diphosphate <=> 15-cis-Phytoene. Prephytoene diphosphate <=> Diphosphate + 15-cis-Phytoene (R04218, EC 2.5.1.32). Catalysed by 15-cis-phytoene synthase: PSY2.
3) 15-cis-Phytoene <=> 15,9'-dicis-Phytofluene. 15-cis-Phytoene + Plastoquinone <=> 15,9'-dicis-Phytofluene + Plastoquinol (R09653, EC 1.3.5.5). Catalysed by 15-cis-phytoene desaturase: PDH2 (FRACYDRAFT_260963).
4) 15,9'-dicis-Phytofluene <=> 9,15,9'-tricis-zeta-Carotene. 15,9'-dicis-Phytofluene + Plastoquinone <=> 9,15,9'-tricis-zeta-Carotene + Plastoquinol (R09654, EC 1.3.5.5). Catalysed by 15-cis-phytoene desaturase: PDH2.
5) 9,15,9'-tricis-zeta-Carotene <=> 9,9'-dicis-zeta-Carotene (R09655, EC 5.2.1.12). Catalysed by zeta-carotene isomerase: Z-ISO (FRACYDRAFT_291550).
6) 9,9'-dicis-zeta-Carotene <=> 7,9,9'-tricis-Neurosporene. Reaction R09656.
7) 7,9,9'-tricis-Neurosporene <=> 7,9,7',9'-tetracis-Lycopene. Reaction R09658.
8) 7,9,7',9'-tetracis-Lycopene <=> Lycopene. Reaction R07512.
9) From the product of step 2: 15-cis-Phytoene <=> all-trans-Phytofluene. Reaction R09692.
10) all-trans-Phytofluene <=> all-trans-zeta-Carotene. all-trans-Phytofluene + Acceptor <=> all-trans-zeta-Carotene + Reduced acceptor (R04787, EC 1.3.5.5). Catalysed by 15-cis-phytoene desaturase: PDH2.
11) all-trans-zeta-Carotene <=> all-trans-Neurosporene. Reaction R04798.
12) all-trans-Neurosporene <=> Lycopene. Reaction R04800.

[Lysine biosynthesis, DAP aminotransferase pathway, aspartate => lysine (module M00527, partly present)]
1) L-Aspartate <=> 4-Phospho-L-aspartate. Reaction R00480 (FRACYDRAFT_148447, FRACYDRAFT_211032, FRACYDRAFT_273718), as in step 1 of module M00017.
2) 4-Phospho-L-aspartate <=> L-Aspartate 4-semialdehyde. Reaction R02291.
3) L-Aspartate 4-semialdehyde <=> (2S,4S)-4-Hydroxy-2,3,4,5-tetrahydrodipicolinate. Reaction R10147.
4) (2S,4S)-4-Hydroxy-2,3,4,5-tetrahydrodipicolinate <=> 2,3,4,5-Tetrahydrodipicolinate. 2,3,4,5-Tetrahydrodipicolinate + NAD+ + H2O <=> (2S,4S)-4-Hydroxy-2,3,4,5-tetrahydrodipicolinate + NADH + H+ (R04198, EC 1.17.1.8). Catalysed by 4-hydroxy-tetrahydrodipicolinate reductase: FRACYDRAFT_270634. Alternatively: 2,3,4,5-Tetrahydrodipicolinate + NADP+ + H2O <=> (2S,4S)-4-Hydroxy-2,3,4,5-tetrahydrodipicolinate + NADPH + H+ (R04199, EC 1.17.1.8). Catalysed by 4-hydroxy-tetrahydrodipicolinate reductase: FRACYDRAFT_270634.
5) 2,3,4,5-Tetrahydrodipicolinate <=> LL-2,6-Diaminoheptanedioate. LL-2,6-Diaminoheptanedioate + 2-Oxoglutarate <=> 2,3,4,5-Tetrahydrodipicolinate + L-Glutamate + H2O (R07613, EC 2.6.1.83). Catalysed by LL-diaminopimelate aminotransferase: FRACYDRAFT_273803.
6) LL-2,6-Diaminoheptanedioate <=> meso-2,6-Diaminoheptanedioate. Reaction R02735.
7) meso-2,6-Diaminoheptanedioate <=> L-Lysine. meso-2,6-Diaminoheptanedioate <=> L-Lysine + CO2 (R00451, EC 4.1.1.20). Catalysed by diaminopimelate decarboxylase: Fc_ODC7 (FRACYDRAFT_227544).

[Shikimate pathway, phosphoenolpyruvate + erythrose-4P => chorismate (module M00022, partly present)]
1) Phosphoenolpyruvate + D-Erythrose 4-phosphate <=> 2-Dehydro-3-deoxy-D-arabino-heptonate 7-phosphate. Phosphoenolpyruvate + D-Erythrose 4-phosphate + H2O <=> 2-Dehydro-3-deoxy-D-arabino-heptonate 7-phosphate + Orthophosphate (R01826, EC 2.5.1.54). Catalysed by 3-deoxy-7-phosphoheptulonate synthase: DHS1 (FRACYDRAFT_167448), DHS2 (FRACYDRAFT_276164).
2) 2-Dehydro-3-deoxy-D-arabino-heptonate 7-phosphate <=> 3-Dehydroquinate. 2-Dehydro-3-deoxy-D-arabino-heptonate 7-phosphate <=> 3-Dehydroquinate + Orthophosphate (R03083, EC 4.2.3.4). Catalysed by 3-dehydroquinate synthase: DHQS4 (FRACYDRAFT_265401), DHQS2 (FRACYDRAFT_291511).
3) 3-Dehydroquinate <=> 3-Dehydroshikimate. Reaction R03084.
4) 3-Dehydroshikimate <=> Shikimate. Reaction R02413.
5) Shikimate <=> Shikimate 3-phosphate. ATP + Shikimate <=> ADP + Shikimate 3-phosphate (R02412, EC 2.7.1.71). Catalysed by shikimate kinase: FRACYDRAFT_162551.
6) Shikimate 3-phosphate <=> 5-O-(1-Carboxyvinyl)-3-phosphoshikimate. Phosphoenolpyruvate + Shikimate 3-phosphate <=> Orthophosphate + 5-O-(1-Carboxyvinyl)-3-phosphoshikimate (R03460, EC 2.5.1.19). Catalysed by 3-phosphoshikimate 1-carboxyvinyltransferase: FRACYDRAFT_226008.
7) 5-O-(1-Carboxyvinyl)-3-phosphoshikimate <=> Chorismate. 5-O-(1-Carboxyvinyl)-3-phosphoshikimate <=> Chorismate + Orthophosphate (R01714, EC 4.2.3.5). Catalysed by chorismate synthase: FRACYDRAFT_228674.

[C4-dicarboxylic acid cycle, NAD - malic enzyme type (module M00171, partly present)]
1) Phosphoenolpyruvate <=> Oxaloacetate. Reaction R00345 (PEPC1), as in step 1 of module M00168.
2) Oxaloacetate <=> L-Aspartate. L-Aspartate + 2-Oxoglutarate <=> Oxaloacetate + L-Glutamate (R00355, EC 2.6.1.1). Catalysed by aspartate aminotransferase, mitochondrial: FRACYDRAFT_170472, FRACYDRAFT_209612.
3) L-Aspartate <=> Oxaloacetate. Reaction R00355 (FRACYDRAFT_170472, FRACYDRAFT_209612), as in step 2 of module M00171.
4) Oxaloacetate <=> (S)-Malate. Reaction R00342 (MDH2, MDH1), as in step 2 of module M00168.
5) (S)-Malate <=> Pyruvate. Reaction R00214.
6) Pyruvate <=> L-Alanine. L-Alanine + 2-Oxoglutarate <=> Pyruvate + L-Glutamate (R00258, EC 2.6.1.2). Catalysed by alanine transaminase: FRACYDRAFT_179924, FRACYDRAFT_223701, FRACYDRAFT_226038.
7) L-Alanine <=> Pyruvate. Reaction R00258 (FRACYDRAFT_179924, FRACYDRAFT_223701, FRACYDRAFT_226038), as in step 6 of module M00171.
8) Pyruvate <=> Phosphoenolpyruvate. ATP + Pyruvate + Orthophosphate <=> AMP + Phosphoenolpyruvate + Diphosphate (R00206, EC 2.7.9.1). Catalysed by pyruvate, orthophosphate dikinase: PPDK1 (FRACYDRAFT_225939).

[Ornithine biosynthesis, glutamate => ornithine (module M00028, partly present)]
1) L-Glutamate <=> N-Acetyl-L-glutamate. Acetyl-CoA + L-Glutamate <=> CoA + N-Acetyl-L-glutamate (R00259, EC 2.3.1.1). Catalysed by glutamate N-acetyltransferase / amino-acid N-acetyltransferase: FRACYDRAFT_185131; amino-acid N-acetyltransferase: FRACYDRAFT_167142.
2) N-Acetyl-L-glutamate <=> N-Acetyl-L-glutamate 5-phosphate. Reaction R02649.
3) N-Acetyl-L-glutamate 5-phosphate <=> N-Acetyl-L-glutamate 5-semialdehyde. N-Acetyl-L-glutamate 5-semialdehyde + Orthophosphate + NADP+ <=> N-Acetyl-L-glutamate 5-phosphate + NADPH + H+ (R03443, EC 1.2.1.38). Catalysed by N-acetyl-gamma-glutamyl-phosphate reductase: FRACYDRAFT_275170.
4) N-Acetyl-L-glutamate 5-semialdehyde <=> N-Acetylornithine. Reaction R02283.
5) N-Acetylornithine <=> L-Ornithine. N-Acetylornithine + H2O <=> Acetate + L-Ornithine (R00669, EC 3.5.1.14). Catalysed by aminoacylase: FRACYDRAFT_181231. Alternatively: N-Acetylornithine + L-Glutamate <=> L-Ornithine + N-Acetyl-L-glutamate (R02282, EC 2.3.1.35). Catalysed by glutamate N-acetyltransferase / amino-acid N-acetyltransferase: FRACYDRAFT_185131.

[Ascorbate biosynthesis, plants, fructose-6P => ascorbate (module M00114, partly present)]
1) D-Fructose 6-phosphate <=> D-Mannose 6-phosphate. D-Mannose 6-phosphate <=> D-Fructose 6-phosphate (R00772, EC 5.3.1.8). Catalysed by mannose-6-phosphate isomerase: MPI1 (FRACYDRAFT_260099).
2) D-Mannose 6-phosphate <=> D-Mannose 1-phosphate (R01818, EC 5.4.2.8). Catalysed by phosphomannomutase: PMM1 (FRACYDRAFT_267260).
3) D-Mannose 1-phosphate <=> GDP-mannose. Reaction R00885.
4) GDP-mannose <=> GDP-L-galactose (R00889, EC 5.1.3.18). Catalysed by GDP-D-mannose 3', 5'-epimerase: RMLB2_UXS2_1 (FRACYDRAFT_268332).
5) GDP-L-galactose <=> beta-L-Galactose 1-phosphate. Reaction R07678.
6) beta-L-Galactose 1-phosphate <=> L-Galactose. Reaction R07674.
7) L-Galactose <=> L-Galactono-1,4-lactone. Reaction R07675.
8) L-Galactono-1,4-lactone <=> Ascorbate. L-Galactono-1,4-lactone + 2 Ferricytochrome c <=> Ascorbate + 2 Ferrocytochrome c + 2 H+ (R00640, EC 1.3.2.3). Catalysed by L-galactono-1,4-lactone dehydrogenase: GLDH (FRACYDRAFT_227121).

[Pantothenate biosynthesis, valine/L-aspartate => pantothenate (module M00119, partly present)]
1) L-Valine <=> 3-Methyl-2-oxobutanoic acid. Reaction R01214 (FRACYDRAFT_246460, FRACYDRAFT_259813, FRACYDRAFT_275677), as in step 5 of module M00019.
2) 3-Methyl-2-oxobutanoic acid <=> 2-Dehydropantoate. 5,10-Methylenetetrahydrofolate + 3-Methyl-2-oxobutanoic acid + H2O <=> Tetrahydrofolate + 2-Dehydropantoate (R01226, EC 2.1.2.11). Catalysed by 3-methyl-2-oxobutanoate hydroxymethyltransferase: FRACYDRAFT_226968.
